Glycerophospholipid metabolism in an organism or community that the file does not name
Subsystem of Cyanothece_SEED_model (vivarium-collective/cdFBA), a genome-scale metabolic model of an organism or community that the file does not name. It holds 8 reactions and 7 genes.
The model file names no subsystems; reactions are grouped by the subsystem or pathway that their identifiers have in BiGG, VMH, KEGG or MetaCyc, so a group may be only a fragment of its pathway.

1. ethanolamine ammonia lyase acetaldehyde forming, EC 4.3.1.7
   Aminoethanol => NH3 + Acetaldehyde  (cytosol_0)
   Genes: fig|6666666.590271.peg.380
   KEGG R00749

2. Serine-phosphoethanolamine ethanolaminephosphohydrolase, EC 3.1.4.13
   H2O + Serine phosphoethanolamine <=> L-Serine + Phosphoethanolamine  (cytosol_0)
   Genes: fig|6666666.590271.peg.1284
   KEGG R02817

3. CTP:ethanolamine-phosphate cytidylyltransferase, EC 2.7.7.14
   CTP + Phosphoethanolamine <=> PPi + CDPethanolamine  (cytosol_0)
   Genes: fig_FEK30_RS13855
   KEGG R02038

4. sn-Glycero-3-phosphocholine glycerophosphohydrolase, EC 3.1.4.2, 3.1.4.46
   H2O + Glycerophosphocholine => Glycerol-3-phosphate + Choline  (cytosol_0)
   Genes: fig_FEK30_RS03840
   KEGG R01030

5. sn-Glycerol-3-phosphate:NADP+ 2-oxidoreductase, EC 1.1.1.261, 1.1.1.94
   NADP + Glycerol-3-phosphate <=> NADPH + H+ + Glycerone-phosphate  (cytosol_0)
   Genes: fig_FEK30_RS03915
   KEGG R05680

6. sn-Glycerol-3-phosphate:NAD+ 2-oxidoreductase, EC 1.1.1.8, 1.1.1.94, 1.1.1.261
   NAD + Glycerol-3-phosphate <=> NADH + H+ + Glycerone-phosphate  (cytosol_0)
   Genes: fig_FEK30_RS03915
   KEGG R00842

7. sn-Glycerol-3-phosphate:(acceptor) 2-oxidoreductase, EC 1.1.99.5
   FAD + Glycerol-3-phosphate <=> Glycerone-phosphate + FADH2  (cytosol_0)
   Genes: fig_FEK30_RS03910
   KEGG R00848

8. Phosphatidylcholine:sterol O-acyltransferase, EC 2.3.1.43
   Sterol + Lecithin <=> 2-Lysolecithin + Steryl ester  (cytosol_0)
   Genes: fig|6666666.590271.peg.2008
   KEGG R02114

Genes: fig|6666666.590271.peg.380, fig_FEK30_RS03915, fig|6666666.590271.peg.1284, fig_FEK30_RS03840, fig|6666666.590271.peg.2008, fig_FEK30_RS13855, fig_FEK30_RS03910